iEcE24377_1341 (pascalaldo/bigg_models_data): Glutamate Metabolism
Organism: an organism or community that the file does not name
6 reactions and 10 genes.

1. glutaminase, EC 1.4.1.13, 1.4.7.1, 3.5.1.2
   H2O + L-Glutamine -> L-Glutamate + Ammonium  (periplasm)
   Genes: EcE24377A_3301

2. glutamine synthetase, EC 6.3.1.2
   ATP + L-Glutamate + Ammonium -> ADP + H+ + Phosphate + L-Glutamine  (cytosol)
   Genes: EcE24377A_4392 or EcE24377A_1506

3. glutaminase, EC 1.4.1.13, 1.4.7.1, 3.5.1.2
   H2O + L-Glutamine -> L-Glutamate + Ammonium  (cytosol)
   Genes: EcE24377A_2040 or EcE24377A_0524 or EcE24377A_1724

4. Glutamate Decarboxylase, EC 4.1.1.15
   H+ + L-Glutamate -> 4-Aminobutanoate + CO2  (cytosol)
   Genes: EcE24377A_1682

5. glutamate dehydrogenase (NADP), EC 1.4.1.13, 1.4.1.3, 1.4.1.4
   H2O + NADP+ + L-Glutamate <-> H+ + NADPH + 2-Oxoglutarate + Ammonium  (cytosol)
   Genes: EcE24377A_1984

6. glutamate synthase (NADPH), EC 1.4.1.13
   H+ + NADPH + 2-Oxoglutarate + L-Glutamine -> NADP+ + 2 L-Glutamate  (cytosol)
   Genes: EcE24377A_3700 and EcE24377A_3701